A KEGG organism pathway
Organism: Prosthecochloris sp. CIB 2401 (Prokaryotes > Bacteria > Chlorobiota > Prosthecochloris)
Projected from a reference pathway through KEGG orthologs, so not all of it need apply to this organism.

## Reactions
* Malonyl-CoA + Acyl-carrier protein => Malonyl-[acyl-carrier protein]. Malonyl-CoA + Acyl-carrier protein <=> CoA + Malonyl-[acyl-carrier protein] (R01626, EC 2.3.1.39). Catalysed by [acyl-carrier-protein] S-malonyltransferase: fabD (Ptc2401_00138).
* Apo-[acyl-carrier protein] => Acyl-carrier protein. CoA + Apo-[acyl-carrier protein] <=> Adenosine 3',5'-bisphosphate + Acyl-carrier protein (R01625, EC 2.7.8.7). Catalysed by holo-[acyl-carrier protein] synthase: acpS (Ptc2401_00200).

## Other genes on the map
* acpP (Ptc2401_00136): Acyl carrier protein [K02078]

Name of this pathway: Mycolic acid biosynthesis - Prosthecochloris sp. CIB 2401
KEGG pathway proc00074
Class: Metabolism > Lipid metabolism

Mycolic acids are alpha-alkyl, beta-hydroxy long-chain fatty acids, which are essential components of the cell walls of mycobacteria and related bacteria such as Nocardia and Rhodococcus. The structures of mycolic acids are composed of a meromycolic chain and an alpha-branch. Functional groups and carbon chain lengths vary depending on the genus, species and strain levels of bacteria. Corynebacteria also synthesize mycolic acids, called corynomycolic acids, which are shorter and less modified than mycobacterial mycolic acids. In mycobacteria, the biosynthetic pathway starts with de novo synthesis and elongation of fatty acids by FAS I and FAS II, respectively. FAS II products undergo further elongation, desaturation and modification to produce meromycolic acids, while carboxylation of very-long-chain acyl-CoA further elongated by FAS I yields carboxyacyl-CoA (alpha-branch). Mycolic beta-ketoester formed by condensation of the activated meromycolic chain and the carboxylated acyl chain, upon reduction, leads to the mature mycolate, TMM (trehalose monomycolate). Mycolyltransferase (Ag85) then catalyzes the transfer of a mycolate from TMM to the cell wall arabinogalactan and to other TMMs to form mAGP and TDM (trehalose dimycolate), respectively.
